L_acidophilus_NCFM (cumbof/muODE): poly(3-O-beta-D-glucopyranosyl-N-acetylgalactosamine 1-phosphate) wall teichoic acid biosynthesis
Organism: an organism or community that the file does not name
5 reactions and 10 genes.

1. ATP phosphohydrolase (protein-secreting), EC 7.1.2.2
   H2O + ATP -> Phosphate + H+ + ADP  (cytosol)
   Genes: NC_006814_3_738 or NC_006814_3_1363 or NC_006814_3_1559 or NC_006814_3_1772 or NC_006814_3_350 or NC_006814_3_485 or NC_006814_3_676

2. UDP-N-acetyl-D-glucosamine 2-epimerase, EC 5.1.3.14
   H2O + UDP-N-acetylglucosamine -> UDP + N-Acetyl-D-mannosamine  (cytosol)

3. UDP-N-acetyl-D-glucosamine 2-epimerase, EC 5.1.3.14
   UDP-N-acetylglucosamine <-> UDP-N-acetyl-D-mannosamine  (cytosol)
   Genes: NC_006814_3_1636 or NC_006814_3_592

4. N-acetyl-D-mannosamine N-acetylmannosaminohydrolase, EC 5.1.3.14
   H2O + UDP-N-acetyl-D-mannosamine -> UDP + N-Acetyl-D-mannosamine  (cytosol)
   Genes: NC_006814_3_1636 or NC_006814_3_592

5. UDP-N-acetyl-D-glucosamine:undecaprenyl-phosphate N-acetyl-D-glucosamine phosphotransferase, EC 2.7.8.33
   UDP-N-acetylglucosamine + Undecaprenylphosphate <-> UMP + Undecaprenyl diphospho N-acetyl-glucosamine  (cytosol)
   Genes: NC_006814_3_637

Genes: NC_006814_3_738, NC_006814_3_1363, NC_006814_3_1559, NC_006814_3_1772, NC_006814_3_350, NC_006814_3_485, NC_006814_3_676, NC_006814_3_1636, NC_006814_3_592, NC_006814_3_637